Biosynthesis of amino acids - Helicobacter pylori Shi470
KEGG pathway hps01230
Organism: Helicobacter pylori Shi470 (Prokaryotes > Bacteria > Campylobacterota > Helicobacter)
Projected from a reference pathway through KEGG orthologs, so not all of it need apply to this organism.
Class: Pathway map

This map presents a modular architecture of the biosynthesis pathways of twenty amino acids, which may be viewed as consisting of the core part and its extensions. The core part is the KEGG module for conversion of three-carbon compounds from glyceraldehyde-3P to pyruvate, together with the pathways around serine and glycine. This KEGG module is the most conserved one in the KEGG MODULE database and is found in almost all the completely sequenced genomes. The extensions are the pathways containing the reaction modules RM001, RM033, RM032, and RM002 for biosynthesis of branched-chain amino acids (left) and basic amino acids (bottom), and the pathways for biosynthesis of histidine and aromatic amino acids (top right). It is interesting to note that the so-called essential amino acids that cannot be synthesized in human and other organisms generally appear in these extensions. Furthermore, the bottom extension of basic amino acids appears to be most divergent containing multiple pathways for lysine biosynthesis and multiple gene sets for arginine biosynthesis.

## Shikimate pathway, phosphoenolpyruvate + erythrose-4P => chorismate (module M00022, complete in this genome)
Step 1: Phosphoenolpyruvate + D-Erythrose 4-phosphate => 2-Dehydro-3-deoxy-D-arabino-heptonate 7-phosphate. Phosphoenolpyruvate + D-Erythrose 4-phosphate + H2O <=> 2-Dehydro-3-deoxy-D-arabino-heptonate 7-phosphate + Orthophosphate (R01826, EC 2.5.1.54). Catalysed by 3-deoxy-7-phosphoheptulonate synthase: HPSH_00675.
Step 2: 2-Dehydro-3-deoxy-D-arabino-heptonate 7-phosphate => 3-Dehydroquinate. 2-Dehydro-3-deoxy-D-arabino-heptonate 7-phosphate <=> 3-Dehydroquinate + Orthophosphate (R03083, EC 4.2.3.4). Catalysed by 3-dehydroquinate synthase: aroB (HPSH_01470).
Step 3: 3-Dehydroquinate => 3-Dehydroshikimate. 3-Dehydroquinate <=> 3-Dehydroshikimate + H2O (R03084, EC 4.2.1.10). Catalysed by 3-dehydroquinate dehydratase II: HPSH_02125.
Step 4: 3-Dehydroshikimate => Shikimate. Shikimate + NADP+ <=> 3-Dehydroshikimate + NADPH + H+ (R02413, EC 1.1.1.25). Catalysed by shikimate dehydrogenase: aroE (HPSH_06470).
Step 5: Shikimate => Shikimate 3-phosphate. ATP + Shikimate <=> ADP + Shikimate 3-phosphate (R02412, EC 2.7.1.71). Catalysed by shikimate kinase: aroK (HPSH_00795).
Step 6: Shikimate 3-phosphate => 5-O-(1-Carboxyvinyl)-3-phosphoshikimate. Phosphoenolpyruvate + Shikimate 3-phosphate <=> Orthophosphate + 5-O-(1-Carboxyvinyl)-3-phosphoshikimate (R03460, EC 2.5.1.19). Catalysed by 3-phosphoshikimate 1-carboxyvinyltransferase: HPSH_05400.
Step 7: 5-O-(1-Carboxyvinyl)-3-phosphoshikimate => Chorismate. 5-O-(1-Carboxyvinyl)-3-phosphoshikimate <=> Chorismate + Orthophosphate (R01714, EC 4.2.3.5). Catalysed by chorismate synthase: HPSH_03540.

## Tryptophan biosynthesis, chorismate => tryptophan (module M00023, complete in this genome)
Step 1: Chorismate => Anthranilate. Chorismate + Ammonia <=> Anthranilate + Pyruvate + H2O (R00985, EC 4.1.3.27). Catalysed by anthranilate synthase component I: HPSH_06640; anthranilate synthase component II: HPSH_06635. Alternatively: Chorismate + L-Glutamine <=> Anthranilate + Pyruvate + L-Glutamate (R00986, EC 4.1.3.27). Catalysed by anthranilate synthase component I: HPSH_06640; anthranilate synthase component II: HPSH_06635.
Step 2: Anthranilate => N-(5-Phospho-D-ribosyl)anthranilate. N-(5-Phospho-D-ribosyl)anthranilate + Diphosphate <=> Anthranilate + 5-Phospho-alpha-D-ribose 1-diphosphate (R01073, EC 2.4.2.18). Catalysed by anthranilate phosphoribosyltransferase: trpD (HPSH_06630).
Step 3: N-(5-Phospho-D-ribosyl)anthranilate <=> 1-(2-Carboxyphenylamino)-1-deoxy-D-ribulose 5-phosphate (R03509, EC 5.3.1.24). Catalysed by indole-3-glycerol phosphate synthase / phosphoribosylanthranilate isomerase: HPSH_06625.
Step 4: 1-(2-Carboxyphenylamino)-1-deoxy-D-ribulose 5-phosphate => Indoleglycerol phosphate. 1-(2-Carboxyphenylamino)-1-deoxy-D-ribulose 5-phosphate <=> Indoleglycerol phosphate + CO2 + H2O (R03508, EC 4.1.1.48). Catalysed by indole-3-glycerol phosphate synthase: HPSH_01435; indole-3-glycerol phosphate synthase / phosphoribosylanthranilate isomerase: HPSH_06625.
Step 5: Indoleglycerol phosphate => L-Tryptophan. L-Serine + Indoleglycerol phosphate <=> L-Tryptophan + D-Glyceraldehyde 3-phosphate + H2O (R02722, EC 4.2.1.20). Catalysed by tryptophan synthase alpha chain: trpA (HPSH_06615); tryptophan synthase beta chain: HPSH_06620.

## Threonine biosynthesis, aspartate => homoserine => threonine (module M00018, complete in this genome)
Step 1: L-Aspartate => 4-Phospho-L-aspartate. ATP + L-Aspartate <=> ADP + 4-Phospho-L-aspartate (R00480, EC 2.7.2.4). Catalysed by aspartate kinase: HPSH_06355.
Step 2: 4-Phospho-L-aspartate => L-Aspartate 4-semialdehyde. L-Aspartate 4-semialdehyde + Orthophosphate + NADP+ <=> 4-Phospho-L-aspartate + NADPH + H+ (R02291, EC 1.2.1.11). Catalysed by aspartate-semialdehyde dehydrogenase: HPSH_06155.
Step 3: L-Aspartate 4-semialdehyde => L-Homoserine. L-Homoserine + NAD+ <=> L-Aspartate 4-semialdehyde + NADH + H+ (R01773, EC 1.1.1.3). Catalysed by homoserine dehydrogenase: HPSH_02695. Alternatively: L-Homoserine + NADP+ <=> L-Aspartate 4-semialdehyde + NADPH + H+ (R01775, EC 1.1.1.3). Catalysed by homoserine dehydrogenase: HPSH_02695.
Step 4: L-Homoserine => O-Phospho-L-homoserine. ATP + L-Homoserine <=> ADP + O-Phospho-L-homoserine (R01771, EC 2.7.1.39). Catalysed by homoserine kinase: HPSH_02070.
Step 5: O-Phospho-L-homoserine => L-Threonine. O-Phospho-L-homoserine + H2O <=> L-Threonine + Orthophosphate (R01466, EC 4.2.3.1). Catalysed by threonine synthase: HPSH_00490.

## Pentose phosphate pathway, non-oxidative phase, fructose-6P => ribose-5P (module M00007, complete in this genome)
Step 1: D-Fructose 6-phosphate + D-Glyceraldehyde 3-phosphate <=> D-Erythrose 4-phosphate + D-Xylulose 5-phosphate (R01067, EC 2.2.1.1). Catalysed by transketolase: HPSH_01870.
Step 2: D-Erythrose 4-phosphate + D-Fructose 6-phosphate <=> Sedoheptulose 7-phosphate + D-Glyceraldehyde 3-phosphate. Sedoheptulose 7-phosphate + D-Glyceraldehyde 3-phosphate <=> D-Erythrose 4-phosphate + D-Fructose 6-phosphate (R08575, EC 2.2.1.2). Catalysed by transaldolase: HPSH_07660.
Step 3: Sedoheptulose 7-phosphate + D-Glyceraldehyde 3-phosphate <=> D-Ribose 5-phosphate + D-Xylulose 5-phosphate (R01641, EC 2.2.1.1). Catalysed by transketolase: HPSH_01870.
Step 4: D-Xylulose 5-phosphate <=> D-Ribulose 5-phosphate. D-Ribulose 5-phosphate <=> D-Xylulose 5-phosphate (R01529, EC 5.1.3.1). Catalysed by ribulose-phosphate 3-epimerase: HPSH_07975.
Step 5: D-Ribulose 5-phosphate <=> D-Ribose 5-phosphate. D-Ribose 5-phosphate <=> D-Ribulose 5-phosphate (R01056, EC 5.3.1.6). Catalysed by ribose 5-phosphate isomerase B: HPSH_04005.

## Citrate cycle, first carbon oxidation, oxaloacetate => 2-oxoglutarate (module M00010, complete in this genome)
Step 1: Oxaloacetate + Acetyl-CoA => Citrate. Citrate + CoA <=> Acetyl-CoA + H2O + Oxaloacetate (R00351, EC 2.3.3.1). Catalysed by citrate synthase: gltA (HPSH_00130).
Step 2: Citrate => Isocitrate. Citrate <=> cis-Aconitate + H2O (R01325, EC 4.2.1.3). Catalysed by aconitate hydratase 2 / 2-methylisocitrate dehydratase: HPSH_02915. Then: Isocitrate <=> cis-Aconitate + H2O (R01900, EC 4.2.1.3). Catalysed by aconitate hydratase 2 / 2-methylisocitrate dehydratase: HPSH_02915. Alternatively: Citrate <=> Isocitrate (R01324, EC 4.2.1.3). Catalysed by aconitate hydratase 2 / 2-methylisocitrate dehydratase: HPSH_02915.
Step 3: Isocitrate => 2-Oxoglutarate. Isocitrate + NADP+ <=> Oxalosuccinate + NADPH + H+ (R01899, EC 1.1.1.42). Catalysed by isocitrate dehydrogenase: HPSH_00135. Then: Oxalosuccinate <=> 2-Oxoglutarate + CO2 (R00268, EC 1.1.1.42). Catalysed by isocitrate dehydrogenase: HPSH_00135. Alternatively: Isocitrate + NADP+ <=> 2-Oxoglutarate + CO2 + NADPH + H+ (R00267, EC 1.1.1.42). Catalysed by isocitrate dehydrogenase: HPSH_00135.

## Cysteine biosynthesis, serine => cysteine (module M00021, complete in this genome)
Step 1: L-Serine => O-Acetyl-L-serine. L-Serine + Acetyl-CoA <=> O-Acetyl-L-serine + CoA (R00586, EC 2.3.1.30). Catalysed by serine O-acetyltransferase: HPSH_06265.
Step 2: O-Acetyl-L-serine + Hydrogen sulfide => L-Cysteine. O-Acetyl-L-serine + Hydrogen sulfide <=> L-Cysteine + Acetate (R00897, EC 2.5.1.47). Catalysed by cysteine synthase: HPSH_00535.

## Lysine biosynthesis, succinyl-DAP pathway, aspartate => lysine (module M00016, partly present)
Step 1: L-Aspartate => 4-Phospho-L-aspartate. Reaction R00480 (HPSH_06355), as in step 1 of module M00018.
Step 2: 4-Phospho-L-aspartate => L-Aspartate 4-semialdehyde. Reaction R02291 (HPSH_06155), as in step 2 of module M00018.
Step 3: L-Aspartate 4-semialdehyde => (2S,4S)-4-Hydroxy-2,3,4,5-tetrahydrodipicolinate. L-Aspartate 4-semialdehyde + Pyruvate <=> (2S,4S)-4-Hydroxy-2,3,4,5-tetrahydrodipicolinate + H2O (R10147, EC 4.3.3.7). Catalysed by 4-hydroxy-tetrahydrodipicolinate synthase: HPSH_02245.
Step 4: (2S,4S)-4-Hydroxy-2,3,4,5-tetrahydrodipicolinate => 2,3,4,5-Tetrahydrodipicolinate. 2,3,4,5-Tetrahydrodipicolinate + NAD+ + H2O <=> (2S,4S)-4-Hydroxy-2,3,4,5-tetrahydrodipicolinate + NADH + H+ (R04198, EC 1.17.1.8). Catalysed by 4-hydroxy-tetrahydrodipicolinate reductase: HPSH_04375. Alternatively: 2,3,4,5-Tetrahydrodipicolinate + NADP+ + H2O <=> (2S,4S)-4-Hydroxy-2,3,4,5-tetrahydrodipicolinate + NADPH + H+ (R04199, EC 1.17.1.8). Catalysed by 4-hydroxy-tetrahydrodipicolinate reductase: HPSH_04375.
Step 5: 2,3,4,5-Tetrahydrodipicolinate => N-Succinyl-2-L-amino-6-oxoheptanedioate. Succinyl-CoA + 2,3,4,5-Tetrahydrodipicolinate + H2O <=> CoA + N-Succinyl-2-L-amino-6-oxoheptanedioate (R04365, EC 2.3.1.117). Catalysed by 2,3,4,5-tetrahydropyridine-2,6-dicarboxylate N-succinyltransferase: HPSH_03730.
Step 6: N-Succinyl-2-L-amino-6-oxoheptanedioate => N-Succinyl-LL-2,6-diaminoheptanedioate. Reaction R04475. No gene is listed for this step.
Step 7: N-Succinyl-LL-2,6-diaminoheptanedioate => LL-2,6-Diaminoheptanedioate. N-Succinyl-LL-2,6-diaminoheptanedioate + H2O <=> Succinate + LL-2,6-Diaminoheptanedioate (R02734, EC 3.5.1.18). Catalysed by succinyl-diaminopimelate desuccinylase: HPSH_01095.
Step 8: LL-2,6-Diaminoheptanedioate <=> meso-2,6-Diaminoheptanedioate (R02735, EC 5.1.1.7). Catalysed by diaminopimelate epimerase: dapF (HPSH_04045).
Step 9: meso-2,6-Diaminoheptanedioate => L-Lysine. meso-2,6-Diaminoheptanedioate <=> L-Lysine + CO2 (R00451, EC 4.1.1.20). Catalysed by diaminopimelate decarboxylase: HPSH_01505.

## Valine/isoleucine biosynthesis, pyruvate => valine / 2-oxobutanoate => isoleucine (module M00019, partly present)
Step 1: Pyruvate => (S)-2-Acetolactate. Reaction R00226. No gene is listed for this step.
Step 2: (S)-2-Acetolactate <=> 3-Hydroxy-3-methyl-2-oxobutanoic acid (R05071, EC 1.1.1.86). Catalysed by ketol-acid reductoisomerase: HPSH_01715.
Step 3: 3-Hydroxy-3-methyl-2-oxobutanoic acid => (R)-2,3-Dihydroxy-3-methylbutanoate. (R)-2,3-Dihydroxy-3-methylbutanoate + NADP+ <=> 3-Hydroxy-3-methyl-2-oxobutanoic acid + NADPH + H+ (R04440, EC 1.1.1.86). Catalysed by ketol-acid reductoisomerase: HPSH_01715.
- Alternative to steps 2-3: (S)-2-Acetolactate => (R)-2,3-Dihydroxy-3-methylbutanoate. (R)-2,3-Dihydroxy-3-methylbutanoate + NADP+ <=> (S)-2-Acetolactate + NADPH + H+ (R04439, EC 1.1.1.86). Catalysed by ketol-acid reductoisomerase: HPSH_01715.
Step 4: (R)-2,3-Dihydroxy-3-methylbutanoate => 3-Methyl-2-oxobutanoic acid. Reaction R04441. No gene is listed for this step.
Step 5: 3-Methyl-2-oxobutanoic acid <=> L-Valine. L-Valine + 2-Oxoglutarate <=> 3-Methyl-2-oxobutanoic acid + L-Glutamate (R01214, EC 2.6.1.42). Catalysed by branched-chain amino acid aminotransferase: HPSH_07520.
Step 6: New starting compound: 2-Oxobutanoate => (S)-2-Aceto-2-hydroxybutanoate. Reaction R08648. No gene is listed for this step.
Step 7: (S)-2-Aceto-2-hydroxybutanoate <=> (R)-3-Hydroxy-3-methyl-2-oxopentanoate (R05069, EC 1.1.1.86). Catalysed by ketol-acid reductoisomerase: HPSH_01715.
Step 8: (R)-3-Hydroxy-3-methyl-2-oxopentanoate => (R)-2,3-Dihydroxy-3-methylpentanoate. (R)-2,3-Dihydroxy-3-methylpentanoate + NADP+ <=> (R)-3-Hydroxy-3-methyl-2-oxopentanoate + NADPH + H+ (R05068, EC 1.1.1.86). Catalysed by ketol-acid reductoisomerase: HPSH_01715.
Step 9: (R)-2,3-Dihydroxy-3-methylpentanoate => (S)-3-Methyl-2-oxopentanoic acid. Reaction R05070. No gene is listed for this step.
Step 10: (S)-3-Methyl-2-oxopentanoic acid <=> L-Isoleucine. L-Isoleucine + 2-Oxoglutarate <=> (S)-3-Methyl-2-oxopentanoic acid + L-Glutamate (R02199, EC 2.6.1.42). Catalysed by branched-chain amino acid aminotransferase: HPSH_07520.

## Glycolysis, core module involving three-carbon compounds (module M00002, partly present)
Step 1: Glycerone phosphate <=> D-Glyceraldehyde 3-phosphate. D-Glyceraldehyde 3-phosphate <=> Glycerone phosphate (R01015, EC 5.3.1.1). Catalysed by triosephosphate isomerase (TIM): tpiA (HPSH_00995).
Step 2: D-Glyceraldehyde 3-phosphate <=> 3-Phospho-D-glyceroyl phosphate. D-Glyceraldehyde 3-phosphate + Orthophosphate + NAD+ <=> 3-Phospho-D-glyceroyl phosphate + NADH + H+ (R01061, EC 1.2.1.12). Catalysed by glyceraldehyde 3-phosphate dehydrogenase (phosphorylating): HPSH_04850, HPSH_06965.
Step 3: 3-Phospho-D-glyceroyl phosphate <=> 3-Phospho-D-glycerate. ATP + 3-Phospho-D-glycerate <=> ADP + 3-Phospho-D-glyceroyl phosphate (R01512, EC 2.7.2.3). Catalysed by phosphoglycerate kinase: pgk (HPSH_06960).
Step 4: 3-Phospho-D-glycerate <=> 2-Phospho-D-glycerate. 2-Phospho-D-glycerate <=> 3-Phospho-D-glycerate (R01518, EC 5.4.2.12). Catalysed by 2,3-bisphosphoglycerate-independent phosphoglycerate mutase: HPSH_05145.
Step 5: 2-Phospho-D-glycerate <=> Phosphoenolpyruvate. 2-Phospho-D-glycerate <=> Phosphoenolpyruvate + H2O (R00658, EC 4.2.1.11). Catalysed by enolase 1/2/3: eno (HPSH_00780).
Step 6: Phosphoenolpyruvate => Pyruvate. Reaction R00200. No gene is listed for this step.

## Tyrosine biosynthesis, chorismate => HPP => tyrosine (module M00025, partly present)
Step 1: Chorismate <=> Prephenate (R01715, EC 5.4.99.5). Catalysed by chorismate mutase: HPSH_01510.
Step 2: Prephenate => 3-(4-Hydroxyphenyl)pyruvate. Prephenate + NAD+ <=> 3-(4-Hydroxyphenyl)pyruvate + CO2 + NADH + H+ (R01728, EC 1.3.1.12). Catalysed by prephenate dehydrogenase: HPSH_07145.
Step 3: 3-(4-Hydroxyphenyl)pyruvate => L-Tyrosine. L-Tyrosine + 2-Oxoglutarate <=> 3-(4-Hydroxyphenyl)pyruvate + L-Glutamate (R00734, EC 2.6.1.1). Catalysed by aspartate aminotransferase: HPSH_03500.

## Serine biosynthesis, glycerate-3P => serine (module M00020, partly present)
Step 1: 3-Phospho-D-glycerate <=> 3-Phosphonooxypyruvate. 3-Phospho-D-glycerate + NAD+ <=> 3-Phosphonooxypyruvate + NADH + H+ (R01513, EC 1.1.1.95). Catalysed by D-3-phosphoglycerate dehydrogenase / 2-oxoglutarate reductase: HPSH_05420.
Step 2: 3-Phosphonooxypyruvate <=> O-Phospho-L-serine. Reaction R04173. No gene is listed for this step.
Step 3: O-Phospho-L-serine => L-Serine. O-Phospho-L-serine + H2O <=> L-Serine + Orthophosphate (R00582, EC 3.1.3.3). Catalysed by phosphoserine phosphatase: HPSH_03595.

## Further reactions
- L-Cystathionine => L-Homocysteine. L-Cystathionine + H2O <=> L-Homocysteine + Ammonia + Pyruvate (R01286, EC 4.4.1.13). Catalysed by cysteine-S-conjugate beta-lyase: HPSH_00530.
- L-Methionine => S-Adenosyl-L-methionine. Orthophosphate + Diphosphate + S-Adenosyl-L-methionine <=> ATP + L-Methionine + H2O (R00177, EC 2.5.1.6). Catalysed by S-adenosylmethionine synthetase: HPSH_01010.
- S-Ribosyl-L-homocysteine => L-Homocysteine. S-Ribosyl-L-homocysteine <=> (S)-4,5-Dihydroxypentane-2,3-dione + L-Homocysteine (R01291, EC 4.4.1.21). Catalysed by S-ribosylhomocysteine lyase: HPSH_00525.
- L-Arginine => L-Ornithine + Urea. L-Arginine + H2O <=> L-Ornithine + Urea (R00551, EC 3.5.3.1). Catalysed by arginase: HPSH_07915.
- D-Fructose 1,6-bisphosphate <=> D-Glyceraldehyde 3-phosphate. D-Fructose 1,6-bisphosphate <=> Glycerone phosphate + D-Glyceraldehyde 3-phosphate (R01068, EC 4.1.2.13). Catalysed by fructose-bisphosphate aldolase, class II: HPSH_00885.
- (S)-1-Pyrroline-5-carboxylate => L-Proline. L-Proline + NADP+ <=> (S)-1-Pyrroline-5-carboxylate + NADPH + H+ (R01251, EC 1.5.1.2). Catalysed by pyrroline-5-carboxylate reductase: HPSH_05975.
- Phenylpyruvate => L-Phenylalanine. L-Phenylalanine + 2-Oxoglutarate <=> Phenylpyruvate + L-Glutamate (R00694, EC 2.6.1.1). Catalysed by aspartate aminotransferase: HPSH_03500.
- D-Ribose 5-phosphate => 5-Phospho-alpha-D-ribose 1-diphosphate. ATP + D-Ribose 5-phosphate <=> AMP + 5-Phospho-alpha-D-ribose 1-diphosphate (R01049, EC 2.7.6.1). Catalysed by ribose-phosphate pyrophosphokinase: HPSH_03125.
- L-Aspartate <=> Oxaloacetate. L-Aspartate + 2-Oxoglutarate <=> Oxaloacetate + L-Glutamate (R00355, EC 2.6.1.1). Catalysed by aspartate aminotransferase: HPSH_03500.
- L-Glutamate => L-Glutamine. ATP + L-Glutamate + Ammonia <=> ADP + Orthophosphate + L-Glutamine (R00253, EC 6.3.1.2). Catalysed by glutamine synthetase: HPSH_04365.
- Glycine <=> L-Serine. 5,10-Methylenetetrahydrofolate + Glycine + H2O <=> Tetrahydrofolate + L-Serine (R00945, EC 2.1.2.1). Catalysed by glycine hydroxymethyltransferase: glyA (HPSH_00930).
- L-Serine => Pyruvate. L-Serine <=> Pyruvate + Ammonia (R00220, EC 4.3.1.17). Catalysed by L-serine dehydratase: HPSH_00660.
- (S)-1-Pyrroline-5-carboxylate => L-Proline. L-Proline + NAD+ <=> (S)-1-Pyrroline-5-carboxylate + NADH + H+ (R01248, EC 1.5.1.2). Catalysed by pyrroline-5-carboxylate reductase: HPSH_05975.
- O-Phospho-L-serine => L-Cysteine. O-Phospho-L-serine + Hydrogen sulfide <=> L-Cysteine + Orthophosphate (R07274, EC 2.5.1.47). Catalysed by cysteine synthase: HPSH_00535.
- L-Leucine <=> 4-Methyl-2-oxopentanoate. L-Leucine + 2-Oxoglutarate <=> 4-Methyl-2-oxopentanoate + L-Glutamate (R01090, EC 2.6.1.42). Catalysed by branched-chain amino acid aminotransferase: HPSH_07520.

## Modules complete in this genome
- Cysteine biosynthesis, serine => cysteine (M00021)
- Shikimate pathway, phosphoenolpyruvate + erythrose-4P => chorismate (M00022)
- Tryptophan biosynthesis, chorismate => tryptophan (M00023)
- Citrate cycle, first carbon oxidation, oxaloacetate => 2-oxoglutarate (M00010)
- PRPP biosynthesis, ribose-5P => PRPP (M00005)
- Pentose phosphate pathway, non-oxidative phase, fructose-6P => ribose-5P (M00007)
- Threonine biosynthesis, aspartate => homoserine => threonine (M00018)
